AGORA2 Lactobacillus curvatus ERR2221163: ROS detoxification
Organism: Lactobacillus curvatus ERR2221163
3 reactions and 4 genes.
Reactions are grouped by the subsystem they have in other AGORA2 strains.

- 2 H+ + 2 superoxide => Hydrogen peroxide + O2 in the cytoplasm. Superoxide Dismutase (EC 1.15.1.1), encoded by ERR2221163.contigs.RAST.CDS.44. KEGG R00275; MetaNetX MNXR104498.
- Hydrogen peroxide + Reduced thioredoxin => 2 H2O + Oxidized thioredoxin in the cytoplasm. hydrogen peroxide reductase (thioredoxin) (EC 1.11.1.7), encoded by ERR2221163.contigs.RAST.CDS.1570 or ERR2221163.contigs.RAST.CDS.89. MetaNetX MNXR84323.
- 2 Hydrogen peroxide => 2 H2O + O2 in the cytoplasm. Hydrogen-Peroxide:Hydrogen-Peroxide Oxidoreductase Ec:1.11.1.6, encoded by ERR2221163.contigs.RAST.CDS.1357. MetaNetX MNXR1045.